One subsystem of Path2Models BMID000000141297, a genome-scale metabolic model of Escherichia coli O26:H11 (strain 11368 / EHEC): 3 reactions and 8 genes.
The model assigns no subsystems; reactions are grouped by the KEGG pathway of their KEGG reaction, so a group may be only a fragment of its pathway. Arrows are two-way because the pipeline did not curate directions.

1. chorismate hydroxymutase, EC 5.4.4.2, 5.4.99.6
   chorismate(2-) ⇌ isochorismate(2-)  (intracellular)
   Genes: ECO26_0668 or ECO26_3256 or MetaCyc_GCY7_681_MONOMER or MetaCyc_GCY7_3345_MONOMER

2. Isochorismate pyruvate-hydrolase, EC 3.3.2.1
   H2O + isochorismate(2-) ⇌ 2,3-dihydroxy-2,3-dihydrobenzoate + pyruvate  (intracellular)
   Genes: ECO26_0670 or MetaCyc_GCY7_683_MONOMER

3. 2,3-dihydro-2,3-dihydroxybenzoate:NAD+ oxidoreductase, EC 1.3.1.28
   H(+) + NADH(2-) + 2,3-dihydroxybenzoate ⇌ 2,3-dihydroxy-2,3-dihydrobenzoate + NAD(+)  (intracellular)
   Genes: ECO26_0671 or MetaCyc_GCY7_684_MONOMER

Subsystem: Biosynthesis of siderophore group nonribosomal peptides